ViNE_precursor (diCenzo-GC/ViNE_Reconstruction): glyoxylate cycle
Organism: an organism or community that the file does not name
13 reactions and 13 genes.

1. isocitrate lyase (Leave_ISOCIT-CLEAV-RXN_H)
   Leave_THREO-DS-ISO-CITRATE -> Leave_GLYOX + Leave_SUC  (H)
   Genes: Leave_MtrunA17Chr7g0214651

2. isocitrate lyase (Root_ISOCIT-CLEAV-RXN_H)
   Root_THREO-DS-ISO-CITRATE -> Root_GLYOX + Root_SUC  (H)
   Genes: Root_MtrunA17Chr7g0214651

3. isocitrate lyase (Root_ISOCIT-CLEAV-RXN_X)
   Root_THREO-DS-ISO-CITRATE -> Root_GLYOX + Root_SUC  (compartment X)
   Genes: Root_MtrunA17Chr4g0024191

4. isocitrate lyase (NoduleI_ISOCIT-CLEAV-RXN_H)
   NoduleI_THREO-DS-ISO-CITRATE -> NoduleI_GLYOX + NoduleI_SUC  (H)
   Genes: NoduleI_MtrunA17Chr7g0214651

5. isocitrate lyase (NoduleI_ISOCIT-CLEAV-RXN_X)
   NoduleI_THREO-DS-ISO-CITRATE -> NoduleI_GLYOX + NoduleI_SUC  (compartment X)
   Genes: NoduleI_MtrunA17Chr4g0024191

6. isocitrate lyase (NoduleIId_ISOCIT-CLEAV-RXN_H)
   NoduleIId_THREO-DS-ISO-CITRATE -> NoduleIId_GLYOX + NoduleIId_SUC  (H)
   Genes: NoduleIId_MtrunA17Chr7g0214651

7. isocitrate lyase (NoduleIId_ISOCIT-CLEAV-RXN_X)
   NoduleIId_THREO-DS-ISO-CITRATE -> NoduleIId_GLYOX + NoduleIId_SUC  (compartment X)
   Genes: NoduleIId_MtrunA17Chr4g0024191

8. isocitrate lyase (NoduleIIp_ISOCIT-CLEAV-RXN_H)
   NoduleIIp_THREO-DS-ISO-CITRATE -> NoduleIIp_GLYOX + NoduleIIp_SUC  (H)
   Genes: NoduleIIp_MtrunA17Chr7g0214651

9. isocitrate lyase (NoduleIIp_ISOCIT-CLEAV-RXN_X)
   NoduleIIp_THREO-DS-ISO-CITRATE -> NoduleIIp_GLYOX + NoduleIIp_SUC  (compartment X)
   Genes: NoduleIIp_MtrunA17Chr4g0024191

10. isocitrate lyase (NoduleIZ_ISOCIT-CLEAV-RXN_H)
   NoduleIZ_THREO-DS-ISO-CITRATE -> NoduleIZ_GLYOX + NoduleIZ_SUC  (H)
   Genes: NoduleIZ_MtrunA17Chr7g0214651

11. isocitrate lyase (NoduleIZ_ISOCIT-CLEAV-RXN_X)
   NoduleIZ_THREO-DS-ISO-CITRATE -> NoduleIZ_GLYOX + NoduleIZ_SUC  (compartment X)
   Genes: NoduleIZ_MtrunA17Chr4g0024191

12. isocitrate lyase (NoduleIII_ISOCIT-CLEAV-RXN_H)
   NoduleIII_THREO-DS-ISO-CITRATE -> NoduleIII_GLYOX + NoduleIII_SUC  (H)
   Genes: NoduleIII_MtrunA17Chr7g0214651

13. isocitrate lyase (NoduleIII_ISOCIT-CLEAV-RXN_X)
   NoduleIII_THREO-DS-ISO-CITRATE -> NoduleIII_GLYOX + NoduleIII_SUC  (compartment X)
   Genes: NoduleIII_MtrunA17Chr4g0024191